Glyoxylate and dicarboxylate metabolism in an organism that the file does not name
Subsystem of ecModel_batch_curated (Yeast-Species-GEMs, ec_yHMPu5000034710_Kluyveromyces_dobzhanskii_GEM), a genome-scale metabolic model of an organism that the file does not name. It holds 70 reactions and 27 genes.

- (2S,3R)-3-hydroxybutane-1,2,3-tricarboxylic acid => pyruvate + succinate in the mitochondrion. methylisocitrate lyase (EC 4.1.3.30), encoded by A0A0A8L3D9_9SACH.
- CoA [mitochondrion] + NAD [mitochondrion] + pyruvate [mitochondrion] + 3.9739e-06 prot_A0A0A8L4J6 [cytoplasm] + 3.9739e-06 prot_A0A0A8L6W0 [cytoplasm] + 3.9739e-06 prot_A0A0A8LA70 [cytoplasm] + 3.9739e-06 prot_A0A0A8LAE2 [cytoplasm] + 3.9739e-06 prot_A0A0A8LBQ6 [cytoplasm] => acetyl-CoA [mitochondrion] + CO2 [mitochondrion] + NADH [mitochondrion]. pyruvate dehydrogenase (No1), encoded by A0A0A8LA70_9SACH and A0A0A8LAE2_9SACH and A0A0A8L4J6_9SACH and A0A0A8L6W0_9SACH and A0A0A8LBQ6_9SACH.
- 2 acetyl-CoA => acetoacetyl-CoA + CoA in the mitochondrion. acetyl-CoA C-acetyltransferase (EC 2.3.1.9), encoded by A0A0A8L6J9_9SACH.
- acetoacetyl-CoA + CoA => 2 acetyl-CoA in the mitochondrion. acetyl-CoA C-acetyltransferase (reversible) (EC 2.3.1.9), encoded by A0A0A8L6J9_9SACH.
- acetyl-CoA + H2O + oxaloacetate => citrate + CoA + H+ in the mitochondrion. citrate synthase (EC 2.3.3.1), encoded by A0A0A8L982_9SACH or A0A0A8L338_9SACH.
- citrate => pmet_r_0302 in the mitochondrion. citrate to cis-aconitate(3-) (arm), encoded by A0A0A8L506_9SACH or A0A0A8L3X5_9SACH.
- 1.382e-10 prot_A0A0A8L506 [cytoplasm] + pmet_r_0302 [mitochondrion] => cis-aconitate [mitochondrion] + H2O [mitochondrion]. citrate to cis-aconitate(3-) (No1), encoded by A0A0A8L506_9SACH.
- cis-aconitate + H2O => pmet_r_0280 in the mitochondrion. cis-aconitate(3-) to isocitrate (arm), encoded by A0A0A8L506_9SACH or A0A0A8L3X5_9SACH.
- pmet_r_0280 [mitochondrion] + 1.382e-10 prot_A0A0A8L506 [cytoplasm] => isocitrate [mitochondrion]. cis-aconitate(3-) to isocitrate (No1), encoded by A0A0A8L506_9SACH.
- isocitrate => pmet_r_0280_REV in the mitochondrion. cis-aconitate(3-) to isocitrate (reversible) (arm), encoded by A0A0A8L506_9SACH or A0A0A8L3X5_9SACH.
- 1.382e-10 prot_A0A0A8L506 [cytoplasm] + pmet_r_0280_REV [mitochondrion] => cis-aconitate [mitochondrion] + H2O [mitochondrion]. cis-aconitate(3-) to isocitrate (reversible) (No1), encoded by A0A0A8L506_9SACH.
- cis-aconitate + H2O => pmet_r_0302_REV in the mitochondrion. citrate to cis-aconitate(3-) (reversible) (arm), encoded by A0A0A8L506_9SACH or A0A0A8L3X5_9SACH.
- 1.382e-10 prot_A0A0A8L506 [cytoplasm] + pmet_r_0302_REV [mitochondrion] => citrate [mitochondrion]. citrate to cis-aconitate(3-) (reversible) (No1), encoded by A0A0A8L506_9SACH.
- 1.382e-10 prot_A0A0A8L3X5 [cytoplasm] + pmet_r_0302_REV [mitochondrion] => citrate [mitochondrion]. citrate to cis-aconitate(3-) (reversible) (No2), encoded by A0A0A8L3X5_9SACH.
- 1.382e-10 prot_A0A0A8L3X5 [cytoplasm] + pmet_r_0280_REV [mitochondrion] => cis-aconitate [mitochondrion] + H2O [mitochondrion]. cis-aconitate(3-) to isocitrate (reversible) (No2), encoded by A0A0A8L3X5_9SACH.
- pmet_r_0280 [mitochondrion] + 1.382e-10 prot_A0A0A8L3X5 [cytoplasm] => isocitrate [mitochondrion]. cis-aconitate(3-) to isocitrate (No2), encoded by A0A0A8L3X5_9SACH.
- 1.382e-10 prot_A0A0A8L3X5 [cytoplasm] + pmet_r_0302 [mitochondrion] => cis-aconitate [mitochondrion] + H2O [mitochondrion]. citrate to cis-aconitate(3-) (No2), encoded by A0A0A8L3X5_9SACH.
- 2 hydrogen peroxide + 2.2222e-09 prot_A0A0A8L4D5 => 2 H2O + oxygen in the cytoplasm. catalase (No1), encoded by A0A0A8L4D5_9SACH.
- 2 hydrogen peroxide [peroxisome] + 2.2222e-09 prot_A0A0A8L6D6 [cytoplasm] => 2 H2O [peroxisome] + oxygen [peroxisome]. catalase (No1), encoded by A0A0A8L6D6_9SACH.
- ammonium + ATP + L-glutamate + 3.9124e-05 prot_A0A0A8L8C8 => ADP + H+ + L-glutamine + phosphate in the cytoplasm. glutamine synthetase (No1), encoded by A0A0A8L8C8_9SACH.
- acetyl-CoA [peroxisome] + glyoxylate [peroxisome] + H2O [peroxisome] + 9.992e-06 prot_A0A0A8LBH9 [cytoplasm] => (S)-malate [peroxisome] + CoA [peroxisome] + H+ [peroxisome]. malate synthase (No1), encoded by A0A0A8LBH9_9SACH.
- (S)-malate [peroxisome] + NAD [peroxisome] + 1.5432e-05 prot_A0A0A8KZ26 [cytoplasm] => H+ [peroxisome] + NADH [peroxisome] + oxaloacetate [peroxisome]. malate dehydrogenase, peroxisomal (No1), encoded by A0A0A8KZ26_9SACH.
- acetyl-CoA + H2O + oxaloacetate => citrate + CoA + H+ in the peroxisome. citrate synthase, peroxisomal (EC 2.3.3.16), encoded by A0A0A8L982_9SACH.
- H+ [peroxisome] + NADH [peroxisome] + oxaloacetate [peroxisome] + 6.101e-08 prot_A0A0A8KZ26 [cytoplasm] => (S)-malate [peroxisome] + NAD [peroxisome]. malate dehydrogenase, peroxisomal (reversible) (No1), encoded by A0A0A8KZ26_9SACH.
- 5,10-methenyl-THF [mitochondrion] + H2O [mitochondrion] + 3.0899e-07 prot_A0A0A8L2H2 [cytoplasm] + 3.0899e-07 prot_A0A0A8L4J6 [cytoplasm] + 3.0899e-07 prot_A0A0A8L6L8 [cytoplasm] + 3.0899e-07 prot_A0A0A8L8C1 [cytoplasm] => 5-formyltetrahydrofolic acid [mitochondrion] + H+ [mitochondrion]. tetrahydrofolate aminomethyltransferase (No1), encoded by A0A0A8L8C1_9SACH and A0A0A8L2H2_9SACH and A0A0A8L4J6_9SACH and A0A0A8L6L8_9SACH.
- H2O + oxaloacetate + propionyl-CoA => 2-methylcitrate + CoA + H+ in the mitochondrion. 2-methylcitrate synthase (EC 2.3.3.1), encoded by A0A0A8L338_9SACH.
- 2 acetyl-CoA => acetoacetyl-CoA + CoA in the cytoplasm. acetyl-CoA C-acetyltransferase (EC 2.3.1.9), encoded by A0A0A8L6J9_9SACH.
- acetoacetyl-CoA + CoA => 2 acetyl-CoA in the cytoplasm. acetyl-CoA C-acetyltransferase (reversible) (EC 2.3.1.9), encoded by A0A0A8L6J9_9SACH.
- acetyl-CoA + glyoxylate + H2O + 9.992e-06 prot_A0A0A8LBH9 => (S)-malate + CoA + H+ in the cytoplasm. malate synthase (No1), encoded by A0A0A8LBH9_9SACH.
- (S)-malate + NAD => H+ + NADH + oxaloacetate in the cytoplasm. malate dehydrogenase, cytoplasmic (EC 1.1.1.37), encoded by A0A0A8L6J8_9SACH.
- H+ + NADH + oxaloacetate => (S)-malate + NAD in the cytoplasm. malate dehydrogenase, cytoplasmic (reversible) (EC 1.1.1.37), encoded by A0A0A8L6J8_9SACH.
- glyoxylate + L-alanine => L-glycine + pyruvate in the cytoplasm. alanine glyoxylate aminotransferase (EC 2.6.1.44), encoded by A0A0A8LCD5_9SACH.
- 5,10-methylenetetrahydrofolate + H2O + L-glycine => pmet_r_0502_REV in the cytoplasm. glycine hydroxymethyltransferase (reversible) (arm), encoded by A0A0A8LAT4_9SACH or A0A0A8LC16_9SACH.
- 1.7581e-05 prot_A0A0A8LAT4 + pmet_r_0502_REV => L-serine + THF in the cytoplasm. glycine hydroxymethyltransferase (reversible) (No1), encoded by A0A0A8LAT4_9SACH.
- L-serine + THF => pmet_r_0502 in the cytoplasm. glycine hydroxymethyltransferase (arm), encoded by A0A0A8LAT4_9SACH or A0A0A8LC16_9SACH.
- pmet_r_0502 + 1.8519e-05 prot_A0A0A8LAT4 => 5,10-methylenetetrahydrofolate + H2O + L-glycine in the cytoplasm. glycine hydroxymethyltransferase (No1), encoded by A0A0A8LAT4_9SACH.
- pmet_r_0502 + 1.8519e-05 prot_A0A0A8LC16 => 5,10-methylenetetrahydrofolate + H2O + L-glycine in the cytoplasm. glycine hydroxymethyltransferase (No2), encoded by A0A0A8LC16_9SACH.
- 1.7581e-05 prot_A0A0A8LC16 + pmet_r_0502_REV => L-serine + THF in the cytoplasm. glycine hydroxymethyltransferase (reversible) (No2), encoded by A0A0A8LC16_9SACH.
- isocitrate => glyoxylate + succinate in the cytoplasm. isocitrate lyase (EC 4.1.3.1, 4.1.3.30), encoded by A0A0A8L1Z7_9SACH.
- citrate => pmet_r_0303 in the cytoplasm. citrate to cis-aconitate(3-), cytoplasmic (arm), encoded by A0A0A8L506_9SACH or A0A0A8L3X5_9SACH.
- 1.382e-10 prot_A0A0A8L506 + pmet_r_0303 => cis-aconitate + H2O in the cytoplasm. citrate to cis-aconitate(3-), cytoplasmic (No1), encoded by A0A0A8L506_9SACH.
- cis-aconitate + H2O => pmet_r_2305 in the cytoplasm. cis-aconitate(3-) to isocitrate (arm), encoded by A0A0A8L506_9SACH or A0A0A8L3X5_9SACH.
- 1.382e-10 prot_A0A0A8L506 + pmet_r_2305 => isocitrate in the cytoplasm. cis-aconitate(3-) to isocitrate (No1), encoded by A0A0A8L506_9SACH.
- isocitrate => pmet_r_2305_REV in the cytoplasm. cis-aconitate(3-) to isocitrate (reversible) (arm), encoded by A0A0A8L506_9SACH or A0A0A8L3X5_9SACH.
- 1.382e-10 prot_A0A0A8L506 + pmet_r_2305_REV => cis-aconitate + H2O in the cytoplasm. cis-aconitate(3-) to isocitrate (reversible) (No1), encoded by A0A0A8L506_9SACH.
- cis-aconitate + H2O => pmet_r_0303_REV in the cytoplasm. citrate to cis-aconitate(3-), cytoplasmic (reversible) (arm), encoded by A0A0A8L506_9SACH or A0A0A8L3X5_9SACH.
- 1.382e-10 prot_A0A0A8L506 + pmet_r_0303_REV => citrate in the cytoplasm. citrate to cis-aconitate(3-), cytoplasmic (reversible) (No1), encoded by A0A0A8L506_9SACH.
- 1.382e-10 prot_A0A0A8L3X5 + pmet_r_0303_REV => citrate in the cytoplasm. citrate to cis-aconitate(3-), cytoplasmic (reversible) (No2), encoded by A0A0A8L3X5_9SACH.
- 1.382e-10 prot_A0A0A8L3X5 + pmet_r_2305_REV => cis-aconitate + H2O in the cytoplasm. cis-aconitate(3-) to isocitrate (reversible) (No2), encoded by A0A0A8L3X5_9SACH.
- 1.382e-10 prot_A0A0A8L3X5 + pmet_r_2305 => isocitrate in the cytoplasm. cis-aconitate(3-) to isocitrate (No2), encoded by A0A0A8L3X5_9SACH.
- 1.382e-10 prot_A0A0A8L3X5 + pmet_r_0303 => cis-aconitate + H2O in the cytoplasm. citrate to cis-aconitate(3-), cytoplasmic (No2), encoded by A0A0A8L3X5_9SACH.
- L-glycine [mitochondrion] + NAD [mitochondrion] + THF [mitochondrion] + 3.0899e-07 prot_A0A0A8L2H2 [cytoplasm] + 3.0899e-07 prot_A0A0A8L4J6 [cytoplasm] + 3.0899e-07 prot_A0A0A8L6L8 [cytoplasm] + 3.0899e-07 prot_A0A0A8L8C1 [cytoplasm] => 5,10-methylenetetrahydrofolate [mitochondrion] + ammonium [mitochondrion] + CO2 [mitochondrion] + NADH [mitochondrion]. glycine cleavage system (No1), encoded by A0A0A8L8C1_9SACH and A0A0A8L2H2_9SACH and A0A0A8L4J6_9SACH and A0A0A8L6L8_9SACH.
- 5,10-methylenetetrahydrofolate + H2O + L-glycine => pmet_r_0503_REV in the mitochondrion. glycine hydroxymethyltransferase (reversible) (arm), encoded by A0A0A8LAT4_9SACH or A0A0A8LC16_9SACH.
- 1.7581e-05 prot_A0A0A8LAT4 [cytoplasm] + pmet_r_0503_REV [mitochondrion] => L-serine [mitochondrion] + THF [mitochondrion]. glycine hydroxymethyltransferase (reversible) (No1), encoded by A0A0A8LAT4_9SACH.
- L-serine + THF => pmet_r_0503 in the mitochondrion. glycine hydroxymethyltransferase (arm), encoded by A0A0A8LAT4_9SACH or A0A0A8LC16_9SACH.
- 1.8519e-05 prot_A0A0A8LAT4 [cytoplasm] + pmet_r_0503 [mitochondrion] => 5,10-methylenetetrahydrofolate [mitochondrion] + H2O [mitochondrion] + L-glycine [mitochondrion]. glycine hydroxymethyltransferase (No1), encoded by A0A0A8LAT4_9SACH.
- H+ [mitochondrion] + L-glycine [mitochondrion] + lipoamide [mitochondrion] + 4.2801e-07 prot_A0A0A8L2H2 [cytoplasm] + 4.2801e-07 prot_A0A0A8L4J6 [cytoplasm] + 4.2801e-07 prot_A0A0A8L6L8 [cytoplasm] + 4.2801e-07 prot_A0A0A8L8C1 [cytoplasm] => CO2 [mitochondrion] + S(8)-aminomethyldihydrolipoamide [mitochondrion]. glycine-cleavage complex (lipoamide) (No1), encoded by A0A0A8L8C1_9SACH and A0A0A8L2H2_9SACH and A0A0A8L4J6_9SACH and A0A0A8L6L8_9SACH.
- S(8)-aminomethyldihydrolipoamide [mitochondrion] + THF [mitochondrion] + 3.0899e-07 prot_A0A0A8L2H2 [cytoplasm] + 3.0899e-07 prot_A0A0A8L4J6 [cytoplasm] + 3.0899e-07 prot_A0A0A8L6L8 [cytoplasm] + 3.0899e-07 prot_A0A0A8L8C1 [cytoplasm] => 5,10-methylenetetrahydrofolate [mitochondrion] + ammonium [mitochondrion] + dihydrolipoamide [mitochondrion]. glycine-cleavage system (lipoamide) (No1), encoded by A0A0A8L8C1_9SACH and A0A0A8L2H2_9SACH and A0A0A8L4J6_9SACH and A0A0A8L6L8_9SACH.
- dihydrolipoamide + NAD => pmet_r_0505 in the mitochondrion. glycine-cleavage complex (lipoamide) (arm), encoded by (A0A0A8L8C1_9SACH and A0A0A8L2H2_9SACH and A0A0A8L4J6_9SACH and A0A0A8L6L8_9SACH) or (A0A0A8L705_9SACH and A0A0A8L4J6_9SACH and A0A0A8LBC2_9SACH).
- 3.0899e-07 prot_A0A0A8L2H2 [cytoplasm] + 3.0899e-07 prot_A0A0A8L4J6 [cytoplasm] + 3.0899e-07 prot_A0A0A8L6L8 [cytoplasm] + 3.0899e-07 prot_A0A0A8L8C1 [cytoplasm] + pmet_r_0505 [mitochondrion] => H+ [mitochondrion] + lipoamide [mitochondrion] + NADH [mitochondrion]. glycine-cleavage complex (lipoamide) (No1), encoded by A0A0A8L8C1_9SACH and A0A0A8L2H2_9SACH and A0A0A8L4J6_9SACH and A0A0A8L6L8_9SACH.
- 2-oxoglutarate [mitochondrion] + H+ [mitochondrion] + lipoamide [mitochondrion] + 4.2801e-07 prot_A0A0A8L4J6 [cytoplasm] + 4.2801e-07 prot_A0A0A8L705 [cytoplasm] + 4.2801e-07 prot_A0A0A8LBC2 [cytoplasm] => CO2 [mitochondrion] + S(8)-succinyldihydrolipoamide [mitochondrion]. oxoglutarate dehydrogenase (lipoamide) (No1), encoded by A0A0A8L705_9SACH and A0A0A8L4J6_9SACH and A0A0A8LBC2_9SACH.
- CoA [mitochondrion] + S(8)-succinyldihydrolipoamide [mitochondrion] + 3.0899e-07 prot_A0A0A8L4J6 [cytoplasm] + 3.0899e-07 prot_A0A0A8L705 [cytoplasm] + 3.0899e-07 prot_A0A0A8LBC2 [cytoplasm] => dihydrolipoamide [mitochondrion] + succinyl-CoA [mitochondrion]. oxoglutarate dehydrogenase (dihydrolipoamide S-succinyltransferase) (No1), encoded by A0A0A8L705_9SACH and A0A0A8L4J6_9SACH and A0A0A8LBC2_9SACH.
- 3.0899e-07 prot_A0A0A8L4J6 [cytoplasm] + pmet_r_0505 [mitochondrion] + 3.0899e-07 prot_A0A0A8L705 [cytoplasm] + 3.0899e-07 prot_A0A0A8LBC2 [cytoplasm] => H+ [mitochondrion] + lipoamide [mitochondrion] + NADH [mitochondrion]. glycine-cleavage complex (lipoamide) (No2), encoded by A0A0A8L705_9SACH and A0A0A8L4J6_9SACH and A0A0A8LBC2_9SACH.
- H+ [mitochondrion] + L-glycine [mitochondrion] + lipoylprotein [mitochondrion] + 3.0899e-07 prot_A0A0A8L2H2 [cytoplasm] + 3.0899e-07 prot_A0A0A8L4J6 [cytoplasm] + 3.0899e-07 prot_A0A0A8L6L8 [cytoplasm] + 3.0899e-07 prot_A0A0A8L8C1 [cytoplasm] => CO2 [mitochondrion] + S(8)-aminomethyldihydrolipoylprotein [mitochondrion]. glycine-cleavage complex (lipoylprotein) (No1), encoded by A0A0A8L8C1_9SACH and A0A0A8L2H2_9SACH and A0A0A8L4J6_9SACH and A0A0A8L6L8_9SACH.
- S(8)-aminomethyldihydrolipoylprotein [mitochondrion] + THF [mitochondrion] + 3.0899e-07 prot_A0A0A8L2H2 [cytoplasm] + 3.0899e-07 prot_A0A0A8L4J6 [cytoplasm] + 3.0899e-07 prot_A0A0A8L6L8 [cytoplasm] + 3.0899e-07 prot_A0A0A8L8C1 [cytoplasm] => 5,10-methylenetetrahydrofolate [mitochondrion] + ammonium [mitochondrion] + dihydrolipoylprotein [mitochondrion]. glycine-cleavage complex (lipoylprotein) (No1), encoded by A0A0A8L8C1_9SACH and A0A0A8L2H2_9SACH and A0A0A8L4J6_9SACH and A0A0A8L6L8_9SACH.
- dihydrolipoylprotein [mitochondrion] + NAD [mitochondrion] + 3.0899e-07 prot_A0A0A8L2H2 [cytoplasm] + 3.0899e-07 prot_A0A0A8L4J6 [cytoplasm] + 3.0899e-07 prot_A0A0A8L6L8 [cytoplasm] + 3.0899e-07 prot_A0A0A8L8C1 [cytoplasm] => H+ [mitochondrion] + lipoylprotein [mitochondrion] + NADH [mitochondrion]. glycine-cleavage complex (lipoylprotein) (No1), encoded by A0A0A8L8C1_9SACH and A0A0A8L2H2_9SACH and A0A0A8L4J6_9SACH and A0A0A8L6L8_9SACH.
- 1.8519e-05 prot_A0A0A8LC16 [cytoplasm] + pmet_r_0503 [mitochondrion] => 5,10-methylenetetrahydrofolate [mitochondrion] + H2O [mitochondrion] + L-glycine [mitochondrion]. glycine hydroxymethyltransferase (No2), encoded by A0A0A8LC16_9SACH.
- 1.7581e-05 prot_A0A0A8LC16 [cytoplasm] + pmet_r_0503_REV [mitochondrion] => L-serine [mitochondrion] + THF [mitochondrion]. glycine hydroxymethyltransferase (reversible) (No2), encoded by A0A0A8LC16_9SACH.
- (S)-malate [mitochondrion] + NAD [mitochondrion] + 1.5432e-05 prot_A0A0A8LDR8 [cytoplasm] => H+ [mitochondrion] + NADH [mitochondrion] + oxaloacetate [mitochondrion]. malate dehydrogenase (No1), encoded by A0A0A8LDR8_9SACH.
- H+ [mitochondrion] + NADH [mitochondrion] + oxaloacetate [mitochondrion] + 6.101e-08 prot_A0A0A8LDR8 [cytoplasm] => (S)-malate [mitochondrion] + NAD [mitochondrion]. malate dehydrogenase (reversible) (No1), encoded by A0A0A8LDR8_9SACH.